Cofactor Regeneration in Synechococcus elongatus PCC 7942 = FACHB-805
Subsystem of Model_iJB785 (Doeme/ISB18), a genome-scale metabolic model of Synechococcus elongatus PCC 7942 = FACHB-805. It holds 3 reactions and 3 genes.

- Thioredoxin disulfide + H+ + NADPH → Thioredoxin + NADP+ in the cytosol. Thioredoxin reductase (NADPH) (EC 1.6.4.5, 1.8.1.9), encoded by Synpcc7942_0623.
- 2 Glutathione + H2O2 → 2 H2O + Glutathione disulfide in the cytosol. Glutathione peridoxase (EC 1.11.1.9), encoded by Synpcc7942_1214.
- H+ + Glutathione disulfide + NADPH ⇌ NADP+ + 2 Glutathione in the cytosol. Glutathione oxidoreductase (EC 1.8.1.7), encoded by Synpcc7942_0842.

Genes: Synpcc7942_0623, Synpcc7942_1214, Synpcc7942_0842